One subsystem of Genome-scale model of Yarrowia lipolytica W29 (yhong075-sketch/iyali26_gem), a genome-scale metabolic model of Yarrowia lipolytica: 7 reactions and 11 genes.

- H2O [cytoplasm] + spermidine [cytoplasm] + ubiquinone-9 [mitochondria] => 4-aminobutanal [cytoplasm] + trimethylenediamine [cytoplasm] + ubiquinol-9 [mitochondria]. deoxyhypusine synthase, cytosolic/mitochondrial (EC 1.5.99.6, 2.5.1.46), encoded by COBRAProtein270 [YALI1B01084g].
- H2O + oxygen + trimethylenediamine + H+_p+1 => ammonium + 3-aminopropanal + hydrogen peroxide in the cytoplasm. primary-amine oxidase (EC 1.4.3.-), encoded by YALI1_C25512g [YALI1C25512g] or YALI1_C31510g [YALI1C31510g]. KEGG R04027; MetaNetX MNXR101975.
- H2O + NAD + 3-aminopropanal => NADH + beta-alanine + H+_p+1 in the cytoplasm. aldehyde dehydrogenase (3-aminopropanal, NAD) (EC 1.2.1.3, 1.2.1.-, 1.2.1.19, 1.2.1.5), encoded by YALI1_C04093g [YALI1C04093g] or YALI1_D10197g [YALI1D10197g] or COBRAProtein147 [YALI1E00588g] or YALI1_F06858g [YALI1F06858g]. MetaNetX MNXR152951.
- H2O + NAD + 3-aminopropanal => NADH + beta-alanine + H+_p+1 in the cytoplasm. 3-aminopropanal:NAD+ oxidoreductase (EC 1.2.1.-, 1.2.1.19, 1.2.1.3, 1.2.1.5), encoded by YALI1_D10197g [YALI1D10197g] or YALI1_F06858g [YALI1F06858g] or YALI1_B02194g [YALI1B02194g] or YALI1_C04093g [YALI1C04093g] or COBRAProtein147 [YALI1E00588g] or YALI1_F31215g [YALI1F31215g]. Rhea 30695, 30696; KEGG R00904; MetaNetX MNXR152952.
- H2O + NAD + 3-aminopropanal => NADH + beta-alanine + H+_p+1 in the cytoplasm. 3-aminopropanal:NAD+ oxidoreductase (EC 1.2.1.-, 1.2.1.19, 1.2.1.3, 1.2.1.5), encoded by YALI1_B02194g [YALI1B02194g] or YALI1_C04093g [YALI1C04093g] or COBRAProtein147 [YALI1E00588g] or YALI1_F31215g [YALI1F31215g]. Rhea 30695, 30696; KEGG R00904; MetaNetX MNXR152952.
- L-aspartate => CO2 + beta-alanine in the cytoplasm. L-aspartate 1-carboxy-lyase (beta-alanine-forming) (EC 4.1.1.15), encoded by YALI1_F11827g [YALI1F11827g] or YALI1_C23902g [YALI1C23902g]. Rhea 19497, 19498; KEGG R00489; MetaNetX MNXR96077.
- H2O + oxygen + spermidine => hydrogen peroxide + trimethylenediamine + 4-Aminobutyraldehyde in the cytoplasm. Spermidine:(acceptor) oxidoreductase (EC 2.5.1.46), encoded by COBRAProtein270 [YALI1B01084g]. Rhea 25820, 25821; KEGG R01914; MetaNetX MNXR104481.

Subsystem: beta-Alanine metabolism